Cobalamin transport and metabolism - Cupriavidus sp. KK10
KEGG pathway cuk04980
Organism: Cupriavidus sp. KK10 (Prokaryotes > Bacteria > Betaproteobacteria > Cupriavidus)
The steps and any description are KEGG's general ones. This genome's genes are matched to them by orthology.
Class: Organismal Systems > Digestive system

Interactions and regulation (reference wiring, genes placed by orthology):
- Key: -> activation, -| inhibition, => induced expression, =| repressed expression, --- binding, -+- dissociation, ..> indirect effect, -/- lost interaction, ... state change.
- KB879_27865 [MMAB] -> Cob(II)alamin (binding/association)
- Cobamide coenzyme -> scpA

Genes:
- KB879_27865: cob(I)yrinic acid a,c-diamide adenosyltransferase [K00798; EC 2.5.1.17]
- scpA (KB879_22000): methylmalonyl-CoA mutase [K01847; EC 5.4.99.2]
- KB879_00635: homocysteine S-methyltransferase family protein [K00548; EC 2.1.1.13]
- metH (KB879_00640): methionine synthase [K00548; EC 2.1.1.13]
